One subsystem of AGORA2 Staphylococcus aureus M0676, a genome-scale metabolic model of Staphylococcus aureus M0676, version 2.01: 14 reactions and 13 genes.

reaction | equation | compartment | EC | gene rule | PMID
3,4-Dihydroxy-2-butanone-4-phosphate synthase | D-ribulose 5-phosphate(2-) → 3,4-dihydroxy-2-butanone 4-phosphate + Formate + proton | cytosol | 4.1.99.12 | 1158691.3.1673_6.peg | -
riboflavin synthase | 4-(1-D-Ribitylamino)-5-aminouracil + 3,4-dihydroxy-2-butanone 4-phosphate → 6,7-Dimethyl-8-(1-D-ribityl)lumazine + 2 Water + hydrogenphosphate | cytosol | 2.5.1.9 | 1158691.3.1672_8.peg | -
riboflavin synthase | 2 6,7-Dimethyl-8-(1-D-ribityl)lumazine → 4-(1-D-Ribitylamino)-5-aminouracil + Riboflavin | cytosol | 2.5.1.9 | 1158691.3.1674_10.peg | -
Riboflavin Kinase | ATP + Riboflavin → ADP + FMN + proton | cytosol | 2.7.1.26 | 1158691.3.1179_17_19.peg | -
FMN Adenylyltransferase | ATP + FMN + proton → Flavin adenine dinucleotide oxidized + Diphosphate | cytosol | 2.7.7.2 | 1158691.3.1179_17_19.peg | -
FMN reductase | FMN + proton + Nicotinamide adenine dinucleotide - reduced → Reduced FMN + Nicotinamide adenine dinucleotide | cytosol | 1.5.1.29 | U35_RS05440 | -
diaminohydroxyphosphoribosylaminopryrimidine deaminase (25drapp) | 2,5-Diamino-6-(ribosylamino)-4-(3H)-pyrimidinone 5-phosphate + Water + proton → 5-Amino-6-(5-phosphoribosylamino)uracil + Ammonium | cytosol | 3.5.4.26 | 1158691.3.1675_2_5.peg | -
5-amino-6-(5-phosphoribosylamino)uracil reductase | 5-Amino-6-(5-phosphoribosylamino)uracil + proton + Nicotinamide adenine dinucleotide phosphate - reduced → 5-Amino-6-(5-phosphoribitylamino)uracil + Nicotinamide adenine dinucleotide phosphate | cytosol | 1.1.1.193 | 1158691.3.1675_2_5.peg | -
pyrimidine phosphatase | 5-Amino-6-(5-phosphoribitylamino)uracil + Water → 4-(1-D-Ribitylamino)-5-aminouracil + hydrogenphosphate | cytosol | 3.1.3.- | 1158691.3.835.peg | -
Ferroxidase | 4 Fe2+ + 4 proton + O2 → 4 Fe3+ + 2 Water | cytosol | 1.16.3.1 | U35_RS14325 | -
GTP cyclohydrolase II | GTP + 3 Water → 2,5-Diamino-6-hydroxy-4-(5-phosphoribosylamino)-pyrimidine + Formate + 2 proton + Diphosphate | cytosol | 3.5.4.25 | 1158691.3.1673_6.peg | -
diaminohydroxyphosphoribosylaminopyrimidine deaminase | 2,5-Diamino-6-hydroxy-4-(5-phosphoribosylamino)-pyrimidine + Water + proton → 5-Amino-6-(5-phosphoribosylamino)uracil + Ammonium | cytosol | 3.5.4.26 | U35_RS12345 and U35_RS12345 | -
GTP diphosphokinase | ATP + GTP → AMP + Guanosine 3-diphosphate 5-triphosphate + proton | cytosol | 2.7.6.5 | U35_RS11700 or (U35_RS16135 or U35_RS08415) | -
5-Nucleotidase (dTMP) | Water + NMN → hydrogenphosphate + N-Ribosylnicotinamide | cytosol | 3.1.3.35, 3.1.3.5, 3.1.3.89 | U35_RS17275 | -

Genes: 1158691.3.1675_2_5.peg, 1158691.3.1673_6.peg, U35_RS12345, U35_RS14325, 1158691.3.1179_17_19.peg, U35_RS05440, U35_RS11700, U35_RS16135, U35_RS08415, U35_RS17275, 1158691.3.835.peg, 1158691.3.1672_8.peg, 1158691.3.1674_10.peg

Subsystem: Vitamin B2 metabolism